One subsystem of SRR9220004.asm1 (Gibbons-Lab/2021_microbiome_course_data), a genome-scale metabolic model of an organism or community that the file does not name: 29 reactions and 31 genes.
The model file names no subsystems; reactions are grouped by the subsystem or pathway that their identifiers have in BiGG, VMH, KEGG or MetaCyc, so a group may be only a fragment of its pathway.

1. Adenylosuccinate synthase, EC 6.3.4.4
   L-Aspartate + GTP + IMP → N6-(1,2-Dicarboxyethyl)-AMP + GDP + 2 H+ + Phosphate  (cytosol)
   Genes: k141_18_87
   Rhea 15753, 15754; KEGG R01135; MetaNetX MNXR95495

2. Adenylsuccinate lyase, EC 4.3.2.2
   N6-(1,2-Dicarboxyethyl)-AMP ⇌ AMP + Fumarate  (cytosol)
   Genes: k141_16_344 or k141_38_79
   Rhea 16853, 16854; KEGG R01083; MetaNetX MNXR95493

3. Adenylosuccinate lyase, EC 4.3.2.2
   (S)-2-[5-Amino-1-(5-phospho-D-ribosyl)imidazole-4-carboxamido]succinate ⇌ 5-Amino-1-(5-Phospho-D-ribosyl)imidazole-4-carboxamide + Fumarate  (cytosol)
   Genes: k141_16_344 or k141_38_79
   Rhea 23920, 23921; KEGG R04559; MetaNetX MNXR108966

4. Phosphoribosylaminoimidazolecarboxamide formyltransferase, EC 2.1.2.3
   10-Formyltetrahydrofolate + 5-Amino-1-(5-Phospho-D-ribosyl)imidazole-4-carboxamide ⇌ 5-Formamido-1-(5-phospho-D-ribosyl)imidazole-4-carboxamide + 5,6,7,8-Tetrahydrofolate  (cytosol)
   Genes: k141_16_275
   Rhea 22192, 22193; KEGG R04560; MetaNetX MNXR95639

5. IMP cyclohydrolase, EC 2.1.2.3, 3.5.4.10
   H2O + IMP ⇌ 5-Formamido-1-(5-phospho-D-ribosyl)imidazole-4-carboxamide  (cytosol)
   Genes: k141_16_275
   Rhea 18445, 18446; KEGG R01127; MetaNetX MNXR100783

6. Phosphoribosylglycinamide formyltransferase, EC 2.1.2.2
   10-Formyltetrahydrofolate + N1-(5-Phospho-D-ribosyl)glycinamide ⇌ N2-Formyl-N1-(5-phospho-D-ribosyl)glycinamide + H+ + 5,6,7,8-Tetrahydrofolate  (cytosol)
   Genes: k141_38_110 or k141_38_116 or k141_38_117
   Rhea 15053, 15054; KEGG R04325; MetaNetX MNXR99623

7. Phosphoribosylformylglycinamidine synthase, EC 6.3.5.3
   ATP + N2-Formyl-N1-(5-phospho-D-ribosyl)glycinamide + L-Glutamine + H2O → ADP + 2-(Formamido)-N1-(5-phospho-D-ribosyl)acetamidine + L-Glutamate + 2 H+ + Phosphate  (cytosol)
   Genes: k141_38_112
   Rhea 17129, 17130; MetaNetX MNXR138721

8. Phosphoribosylaminoimidazole synthase, EC 6.3.3.1
   ATP + 2-(Formamido)-N1-(5-phospho-D-ribosyl)acetamidine → ADP + 5-amino-1-(5-phospho-D-ribosyl)imidazole + H+ + Phosphate  (cytosol)
   Genes: k141_38_116 or k141_38_117
   Rhea 23032, 23033; MetaNetX MNXR138720

9. Phosphoribosylaminoimidazole carboxylase, EC 6.3.4.18
   5-amino-1-(5-phospho-D-ribosyl)imidazole + ATP + Bicarbonate → 5-phosphoribosyl-5-carboxyaminoimidazole + ADP + H+ + Phosphate  (cytosol)
   Genes: k141_38_126 or k141_38_127
   Rhea 19317, 19318; MetaNetX MNXR95644

10. Phosphoribosylaminoimidazole carboxylase (mutase rxn), EC 5.4.99.18
   5-amino-1-(5-phospho-D-ribosyl)imidazole-4-carboxylate ⇌ 5-phosphoribosyl-5-carboxyaminoimidazole  (cytosol)
   Genes: k141_38_127
   Rhea 13193, 13194; KEGG R07405; MetaNetX MNXR95645

11. Fumarate dependent DHORD, EC 1.3.98.1
   (S)-Dihydroorotate + Fumarate → Orotate + Succinate  (cytosol)
   Genes: k141_4_57
   Rhea 30059, 30060; KEGG R01867; MetaNetX MNXR97425

12. Orotate phosphoribosyltransferase, EC 2.4.2.10
   Orotidine 5'-phosphate + Diphosphate ⇌ Orotate + 5-Phospho-alpha-D-ribose 1-diphosphate  (cytosol)
   Genes: k141_16_169
   Rhea 10380, 10381; KEGG R01870; MetaNetX MNXR102231

13. Glutamine phosphoribosyldiphosphate amidotransferase, EC 2.4.2.14
   L-Glutamine + H2O + 5-Phospho-alpha-D-ribose 1-diphosphate → L-Glutamate + Diphosphate + 5-Phospho-beta-D-ribosylamine  (cytosol)
   Genes: k141_38_115
   Rhea 14905, 14906; KEGG R01072; MetaNetX MNXR100287

14. Phosphoribosylglycinamide synthase, EC 6.3.4.13
   ATP + Glycine + 5-Phospho-beta-D-ribosylamine ⇌ ADP + N1-(5-Phospho-D-ribosyl)glycinamide + H+ + Phosphate  (cytosol)
   Genes: k141_38_116 or k141_38_117
   KEGG R04144; MetaNetX MNXR103139

15. GAR transformylase-T, EC 2.1.2.-
   ATP + Formate + N1-(5-Phospho-D-ribosyl)glycinamide → ADP + N2-Formyl-N1-(5-phospho-D-ribosyl)glycinamide + H+ + Phosphate  (cytosol)
   Genes: k141_38_110
   Rhea 24829, 24830; KEGG R06974; MetaNetX MNXR100042

16. Aspartate carbamoyltransferase, EC 2.1.3.2
   L-Aspartate + Carbamoyl phosphate → N-Carbamoyl-L-aspartate + H+ + Phosphate  (cytosol)
   Genes: k141_16_163 or k141_38_99
   Rhea 20013, 20014; KEGG R01397; MetaNetX MNXR96080

17. Dihydroorotase, EC 3.5.2.3
   (S)-Dihydroorotate + H2O ⇌ N-Carbamoyl-L-aspartate + H+  (cytosol)
   Genes: k141_16_163 or k141_16_165
   Rhea 24296, 24297; KEGG R01993; MetaNetX MNXR97428

18. CTP synthase (glutamine), EC 6.3.4.2
   ATP + L-Glutamine + H2O + UTP → ADP + CTP + L-Glutamate + 2 H+ + Phosphate  (cytosol)
   Genes: k141_16_105
   Rhea 26426, 26427; KEGG R00573; MetaNetX MNXR96945

19. Dihydoorotic acid dehydrogenase (quinone8)
   (S)-Dihydroorotate + Ubiquinone-8 → Orotate + Ubiquinol-8  (cytosol)
   Genes: k141_16_168 or k141_4_57
   Rhea 28687, 28688; MetaNetX MNXR97418

20. Dihydroorotic acid (menaquinone-8)
   (S)-Dihydroorotate + Menaquinone 8 → Menaquinol 8 + Orotate  (cytosol)
   Genes: k141_16_168 or k141_4_57 or (k141_16_167 and k141_16_168)
   Rhea 29199, 29200; MetaNetX MNXR97421

21. Dihydoorotic acid dehydrogenase  irreversible, EC 1.3.99.11
   (S)-Dihydroorotate + O2 → Hydrogen peroxide + Orotate  (cytosol)
   Genes: k141_16_168
   Rhea 15441, 15442; MetaNetX MNXR97426

22. IMP dehydrogenase, EC 1.1.1.205
   H2O + IMP + NAD+ → H+ + NADH + Xanthosine 5'-phosphate  (cytosol)
   Genes: k141_10_26 or k141_16_188 or (k141_10_26 and k141_16_188)
   Rhea 11708, 11709; KEGG R01130; MetaNetX MNXR100830

23. GMP synthase, EC 6.3.5.2
   ATP + Ammonium + Xanthosine 5'-phosphate → AMP + GMP + 2 H+ + Diphosphate  (cytosol)
   Genes: k141_16_81 or k141_18_272
   Rhea 18301, 18302; KEGG R01230; MetaNetX MNXR100383

24. Guanylate kinase  GMPdATP, EC 2.7.4.8
   DATP + GMP ⇌ DADP + GDP  (cytosol)
   Genes: k141_38_97
   MetaNetX MNXR100145

25. GMP synthase, EC 6.3.5.2
   ATP + L-Glutamine + H2O + Xanthosine 5'-phosphate → AMP + L-Glutamate + GMP + 2 H+ + Diphosphate  (cytosol)
   Genes: k141_16_81 or k141_18_272
   Rhea 11680, 11681; KEGG R01231; MetaNetX MNXR100384

26. Orotidine-5'-phosphate decarboxylase, EC 4.1.1.23
   H+ + Orotidine 5'-phosphate → CO2 + UMP  (cytosol)
   Genes: k141_16_166 or k141_16_169 or k141_38_98
   Rhea 11596, 11597; KEGG R00965; MetaNetX MNXR102190

27. Phosphoribosylaminoimidazolesuccinocarboxamide synthase, EC 6.3.2.6
   5-amino-1-(5-phospho-D-ribosyl)imidazole-4-carboxylate + L-Aspartate + ATP → (S)-2-[5-Amino-1-(5-phospho-D-ribosyl)imidazole-4-carboxamido]succinate + ADP + H+ + Phosphate  (cytosol)
   Genes: k141_38_111
   Rhea 22628, 22629; KEGG R04591; MetaNetX MNXR108987

28. YUMP synthetase
   Alpha-D-Ribose 5-phosphate + Uracil ⇌ H2O + Pseudouridine 5 phosphate  (cytosol)
   Genes: k141_10_4 or k141_16_272 or k141_18_417 or k141_42_194 or (k141_16_272 and k141_42_194)
   MetaNetX MNXR103310

29. MNXR70450
   H2O + NAD+ + Uracil ⇌ Barbiturate + H+ + NADH  (cytosol)

Genes: k141_16_344, k141_38_79, k141_18_87, k141_16_275, k141_38_126, k141_38_127, k141_16_163, k141_38_99, k141_16_105, k141_16_168, k141_4_57, k141_16_167, k141_16_165, k141_38_110, k141_38_116, k141_38_117, k141_38_97, k141_38_115, k141_16_81, k141_18_272, k141_10_26, k141_16_188, k141_16_166, k141_16_169, k141_38_98, k141_38_111, k141_38_112, k141_10_4, k141_16_272, k141_18_417, k141_42_194

Subsystem: Purine and Pyrimidine Biosynthesis